Cardiolipin Biosynthesis CL(i-12:0/i-17:0/20:0/22:0) (PW549290)

Organism: Mus musculus
Category: Metabolic
Propagated by homology from PW473297

Summary:
Cardiolipin (CL) is an important component of the inner mitochondrial membrane where it constitutes about 20% of the total lipid composition. It is essential for the optimal function of numerous enzymes that are involved in mitochondrial energy metabolism (Wikipedia). Cardiolipin biosynthesis occurs mainly in the mitochondria, but there also exists an alternative synthesis route for CDP-diacylglycerol that takes place in the endoplasmic reticulum. This second route may supplement this pathway. All membrane-localized enzymes are coloured dark green in the image. First, dihydroxyacetone phosphate (or glycerone phosphate) from glycolysis is used by the cytosolic enzyme glycerol-3-phosphate dehydrogenase [NAD(+)] to synthesize sn-glycerol 3-phosphate. Second, the mitochondrial outer membrane enzyme glycerol-3-phosphate acyltransferase esterifies an acyl-group to the sn-1 position of sn-glycerol 3-phosphate to form 1-acyl-sn-glycerol 3-phosphate (lysophosphatidic acid or LPA). Third, the enzyme 1-acyl-sn-glycerol-3-phosphate acyltransferase converts LPA into phosphatidic acid (PA or 1,2-diacyl-sn-glycerol 3-phosphate) by esterifying an acyl-group to the sn-2 position of the glycerol backbone. PA is then transferred to the inner mitochondrial membrane to continue cardiolipin synthesis. Fourth, magnesium-dependent phosphatidate cytidylyltransferase catalyzes the conversion of PA into CDP-diacylglycerol. Fifth, CDP-diacylglycerol--glycerol-3-phosphate 3-phosphatidyltransferase synthesizes phosphatidylglycerophosphate (PGP). Sixth, phosphatidylglycerophosphatase and protein-tyrosine phosphatase dephosphorylates PGP to form phosphatidylglycerol (PG). Last, cardiolipin synthase catalyzes the synthesis of cardiolipin by transferring a phosphatidyl group from a second CDP-diacylglycerol to PG. It requires a divalent metal cation cofactor.

Proteins:
Glycerol-3-phosphate dehydrogenase [NAD(+)], cytoplasmic (Gpd1, P13707); Glycerol-3-phosphate dehydrogenase [NAD(+)], cytoplasmic (Gpd1, Q5DTS5); 1-Acyl-sn-glycerol-3-phosphate acyltransferase epsilon (Agpat5, Q9D1E8); 1-acyl-sn-glycerol-3-phosphate acyltransferase epsilon (Agpat5, Q8CGN6); Phosphatidate cytidylyltransferase 2 (Cds2, Q99L43); Phosphatidate cytidylyltransferase 2 (Cds2, Q6NSU1); CDP-diacylglycerol--glycerol-3-phosphate 3-phosphatidyltransferase, mitochondrial (Pgs1, Q8BHF7); CDP-diacylglycerol--glycerol-3-phosphate 3-phosphatidyltransferase, mitochondrial (Pgs1, Q8R4R7); Phosphatidylglycerophosphatase and protein-tyrosine phosphatase 1 (Ptpmt1, Q66GT5); Phosphatidylglycerophosphatase and protein-tyrosine phosphatase 1 (Ptpmt1, Q9D622); Glycerol-3-phosphate acyltransferase; Cardiolipin synthase

Genes in the diagram:
Gpam, Crls1

Metabolites:
CDP-DG(20:0/22:0); CDP-DG(i-12:0/i-17:0); Coenzyme A; Cytidine monophosphate; Cytidine triphosphate; Dihydroxyacetone phosphate; Glycerol 3-phosphate; Hydrogen Ion; Isododecanoyl-CoA; Isoheptadecanoyl-CoA; LysoPA(i-12:0/0:0); NAD; NADH; PA(i-12:0/i-17:0); PG(16:0/16:0); PGP(i-12:0/i-17:0); Phosphate; Pyrophosphate; Water

Reactions among these elements:
1. Dihydroxyacetone phosphate + NADH => Glycerol 3-phosphate + NAD; enzyme: Glycerol-3-phosphate dehydrogenase [NAD(+)], cytoplasmic (Gpd1)
2. Isododecanoyl-CoA + Glycerol 3-phosphate => Coenzyme A + LysoPA(i-12:0/0:0); enzyme: Glycerol-3-phosphate acyltransferase
3. LysoPA(i-12:0/0:0) + Isoheptadecanoyl-CoA => PA(i-12:0/i-17:0) + Coenzyme A; enzyme: 1-Acyl-sn-glycerol-3-phosphate acyltransferase epsilon
4. Cytidine triphosphate + PA(i-12:0/i-17:0) => Pyrophosphate + CDP-DG(i-12:0/i-17:0); enzyme: Phosphatidate cytidylyltransferase 2
5. CDP-DG(i-12:0/i-17:0) + Glycerol 3-phosphate => PGP(i-12:0/i-17:0) + Cytidine monophosphate; enzyme: CDP-diacylglycerol--glycerol-3-phosphate 3-phosphatidyltransferase, mitochondrial